C_symbiosum (DriesClose/Validation-PaRMMoSaHN): glycogen degradation I
Organism: an organism or community that the file does not name
24 reactions and 7 genes.

1. sucrose glucohydrolase (rxn00575_c0), EC 3.2.1.26, 3.2.1.48
   H2O + Sucrose -> D-Glucose + D-Fructose  (cytosol)
   Genes: NOEMGP_12705 or NOEMGP_15450

2. ATP:D-glucose 6-phosphotransferase (rxn00216_c0), EC 2.7.1.1, 2.7.1.2
   D-Glucose + ATP -> H+ + ADP + D-glucose-6-phosphate  (cytosol)
   Genes: NOEMGP_13210

3. alpha-D-Glucose 1-phosphate 1,6-phosphomutase (rxn00704_c0), EC 5.4.2.2, 2.7.5.1
   Glucose-1-phosphate <-> D-glucose-6-phosphate  (cytosol)
   Genes: NOEMGP_11010

4. Amylomaltase (maltotriose) (rxn08126_c0), EC 2.4.1.25, 2.4.1.3
   Maltose + Amylotriose <-> D-Glucose + Maltotetraose  (cytosol)
   Genes: NOEMGP_15695

5. Amylomaltase (maltotetraose) (rxn08127_c0), EC 2.4.1.25, 2.4.1.3
   Maltose + Maltotetraose <-> D-Glucose + Maltopentaose  (cytosol)
   Genes: NOEMGP_15695

6. Amylomaltase (maltopentaose) (rxn08128_c0), EC 2.4.1.25, 2.4.1.3
   Maltose + Maltopentaose <-> D-Glucose + Maltohexaose  (cytosol)
   Genes: NOEMGP_15695

7. Amylomaltase (maltohexaose) (rxn08129_c0), EC 2.4.1.25, 2.4.1.3
   Maltose + Maltohexaose <-> D-Glucose + Maltoheptaose  (cytosol)
   Genes: NOEMGP_15695

8. D-Ribose 1,5-phosphomutase (rxn00778_c0), EC 5.4.2.7, 2.7.5.6
   Ribose 1-phosphate <-> ribose-5-phosphate  (cytosol)
   Genes: NOEMGP_05600 or NOEMGP_11010

9. alpha-D-Hexose 1-phosphate 1,6-phosphomutase (rxn02379_c0), EC 5.4.2.2, 2.7.5.1
   alpha-D-Hexose 1-phosphate <-> alpha-D-Hexose 6-phosphate  (cytosol)
   Genes: NOEMGP_11010

10. Maltodextrin glucosidase (maltotriose) (rxn05746_c0), EC 3.2.1.20
   H2O + Amylotriose -> Maltose + D-Glucose  (cytosol)
   Genes: NOEMGP_12705

11. maltose glucohydrolase (rxn00022_c0), EC 3.2.1.20
   H2O + Maltose -> 2 D-Glucose  (cytosol)
   Genes: NOEMGP_12705

12. 1,4-alpha-D-Glucan:orthophosphate alpha-D-glucosyltransferase (rxn06096_c0), EC 2.4.1.1
   Phosphate + Starch -> Glucose-1-phosphate + Amylose  (cytosol)
   Genes: NOEMGP_04410

13. glycogen phosphorylase (rxn10363_c0), EC 2.4.1.1
   Phosphate + branching glycogen <-> Glucose-1-phosphate + glycogen(n-1)branch  (cytosol)
   Genes: NOEMGP_04410

14. alpha-D-glucose 1,6-phosphomutase (rxn12204_c0), EC 5.4.2.2, 2.7.5.1
   Glucose-1-phosphate <-> beta-D-Glucose 6-phosphate  (cytosol)
   Genes: NOEMGP_11010

15. Maltodextrin glucosidase (dextrin) (rxn09989_c0), EC 3.2.1.20
   5 H2O + Dextrin -> 6 D-Glucose  (cytosol)
   Genes: NOEMGP_12705

16. maltose glucohydrolase (rxn15010_c0), EC 3.2.1.20
   H2O + alpha-Maltose -> 2 ALPHA-D-GLUCOSE  (cytosol)
   Genes: NOEMGP_12705

17. ATP:alpha-D-glucose 6-phosphotransferase (rxn15249_c0), EC 2.7.1.1, 2.7.1.2
   ATP + ALPHA-D-GLUCOSE -> H+ + ADP + 6-O-phosphonato-alpha-D-glucopyranose  (cytosol)
   Genes: NOEMGP_13210

18. maltose glucohydrolase (rxn15011_c0), EC 3.2.1.20
   H2O + beta-Maltose -> 2 ALPHA-D-GLUCOSE  (cytosol)
   Genes: NOEMGP_12705

19. sucrose glucohydrolase (rxn15067_c0), EC 3.2.1.20
   H2O + Sucrose -> D-Fructose + beta-D-Glucose  (cytosol)
   Genes: NOEMGP_12705

20. ATP:beta-D-glucose 6-phosphotransferase (rxn01169_c0), EC 2.7.1.1, 2.7.1.2
   ATP + beta-D-Glucose -> H+ + ADP + beta-D-Glucose 6-phosphate  (cytosol)
   Genes: NOEMGP_13210

21. sucrose glucohydrolase (rxn15068_c0), EC 3.2.1.20
   H2O + Sucrose -> D-Fructose + ALPHA-D-GLUCOSE  (cytosol)
   Genes: NOEMGP_12705

22. D-Ribose 1,5-phosphomutase (rxn15115_c0), EC 5.4.2.7, 2.7.5.6
   Ribose 1-phosphate <-> alpha-D-Ribose 5-phosphate  (cytosol)
   Genes: NOEMGP_05600 or NOEMGP_11010

23. R06185 (rxn15594_c0), EC 2.4.1.1
   Phosphate + Dextrin -> Glucose-1-phosphate + Amylose  (cytosol)
   Genes: NOEMGP_04410

24. maltodextrin glucosidase (rxn90024_c0), EC 3.2.1.20
   3 H2O + Maltodextrin -> 4 D-Glucose  (cytosol)
   Genes: NOEMGP_12705

Genes: NOEMGP_12705, NOEMGP_13210, NOEMGP_15450, NOEMGP_11010, NOEMGP_05600, NOEMGP_04410, NOEMGP_15695